07_mko_biomass_model (xinlia/BuildGEM): Pentose phosphate pathway
Organism: Methylomonas koyamae
11 reactions.
The model file names no subsystems; reactions are grouped by the subsystem or pathway that their identifiers have in BiGG, VMH, KEGG or MetaCyc, so a group may be only a fragment of its pathway.

1. Beta-D-Glucose-6-phosphate NADP+ 1-oxoreductase, EC 1.1.1.363, 1.1.1.49
   Beta D glucose 6 phosphate + NADP+ → 6-phospho-D-glucono-1,5-lactone + H+ + NADPH  (cytosol)
   KEGG R02736; MetaNetX MNXR99903

2. 6-phosphogluconolactonase, EC 3.1.1.31
   H2O + 6-phospho-D-glucono-1,5-lactone → 6-Phospho-D-gluconate + H+  (cytosol)
   Rhea 12556, 12557; KEGG R02035; MetaNetX MNXR102539

3. Phosphogluconate dehydrogenase, EC 1.1.1.351, 1.1.1.44
   NADP+ + 6-Phospho-D-gluconate → CO2 + NADPH + D-Ribulose 5-phosphate  (cytosol)
   Rhea 10116, 10117; KEGG R01528; MetaNetX MNXR100389

4. 3-hexulose-6-phosphate synthase, EC 4.1.2.43
   D-Ribulose 5-phosphate + Formaldehyde → Arabino-3-hexulose-6-P  (cytosol)
   KEGG R05338

5. Ribose-5-phosphate isomerase, EC 5.3.1.6
   Alpha-D-Ribose 5-phosphate ⇌ D-Ribulose 5-phosphate  (cytosol)
   KEGG R01056; MetaNetX MNXR104084

6. Ribulose 5-phosphate 3-epimerase, EC 5.1.3.1
   D-Ribulose 5-phosphate ⇌ D-Xylulose 5-phosphate  (cytosol)
   Rhea 13677, 13678; KEGG R01529; MetaNetX MNXR104083

7. Transketolase, EC 2.2.1.1
   Alpha-D-Ribose 5-phosphate + D-Xylulose 5-phosphate ⇌ Sedoheptulose 7-phosphate + Glyceraldehyde 3-phosphate  (cytosol)
   KEGG R01641; MetaNetX MNXR104868

8. Transketolase 2, EC 2.2.1.1
   Beta-D-Fructose 6-phosphate + Glyceraldehyde 3-phosphate ⇌ D-Erythrose 4-phosphate + D-Xylulose 5-phosphate  (cytosol)
   Rhea 27626, 27627; KEGG R01830; MetaNetX MNXR104869

9. Transaldolase, EC 2.2.1.2
   D-Erythrose 4-phosphate + Beta-D-Fructose 6-phosphate ⇌ Sedoheptulose 7-phosphate + Glyceraldehyde 3-phosphate  (cytosol)
   Rhea 17053, 17054; KEGG R01827; MetaNetX MNXR104715

10. 6-phosphogluconate dehydratase, EC 4.2.1.12
   6-Phospho-D-gluconate → 2-Dehydro-3-deoxy-D-gluconate 6-phosphate + H2O  (cytosol)
   Rhea 17277, 17278; KEGG R02036; MetaNetX MNXR97898

11. 2-dehydro-3-deoxy-phosphogluconate aldolase, EC 4.1.2.14, 4.1.2.55
   2-Dehydro-3-deoxy-D-gluconate 6-phosphate → Glyceraldehyde 3-phosphate + Pyruvate  (cytosol)
   Rhea 17089, 17090; KEGG R05605; MetaNetX MNXR97897